Cardiolipin Biosynthesis CL(16:1(9Z)/18:2(9Z,12Z)/20:5(5Z,8Z,11Z,14Z,17Z)/20:5(5Z,8Z,11Z,14Z,17Z)) (SMP0084253, PW085271)

Organism: Caenorhabditis elegans
Category: Metabolite Pathway / Metabolic

Summary:
Cardiolipin (CL) is an important component of the inner mitochondrial membrane where it constitutes about 20% of the total lipid composition. It is essential for the optimal function of numerous enzymes that are involved in mitochondrial energy metabolism (Wikipedia). Cardiolipin biosynthesis occurs mainly in the mitochondria, but there also exists an alternative synthesis route for CDP-diacylglycerol that takes place in the endoplasmic reticulum. This second route may supplement this pathway. All membrane-localized enzymes are coloured dark green in the image. First, dihydroxyacetone phosphate (or glycerone phosphate) from glycolysis is used by the cytosolic enzyme glycerol-3-phosphate dehydrogenase [NAD(+)] to synthesize sn-glycerol 3-phosphate. Second, the mitochondrial outer membrane enzyme glycerol-3-phosphate acyltransferase esterifies an acyl-group to the sn-1 position of sn-glycerol 3-phosphate to form 1-acyl-sn-glycerol 3-phosphate (lysophosphatidic acid or LPA). Third, the enzyme 1-acyl-sn-glycerol-3-phosphate acyltransferase converts LPA into phosphatidic acid (PA or 1,2-diacyl-sn-glycerol 3-phosphate) by esterifying an acyl-group to the sn-2 position of the glycerol backbone. PA is then transferred to the inner mitochondrial membrane to continue cardiolipin synthesis. Fourth, magnesium-dependent phosphatidate cytidylyltransferase catalyzes the conversion of PA into CDP-diacylglycerol. Fifth, CDP-diacylglycerol--glycerol-3-phosphate 3-phosphatidyltransferase synthesizes phosphatidylglycerophosphate (PGP). Sixth, phosphatidylglycerophosphatase and protein-tyrosine phosphatase dephosphorylates PGP to form phosphatidylglycerol (PG). Last, cardiolipin synthase catalyzes the synthesis of cardiolipin by transferring a phosphatidyl group from a second CDP-diacylglycerol to PG.

Reactions:
1. NADH + Dihydroxyacetone phosphate + Hydrogen Ion => NAD + Glycerol 3-phosphate; catalysed by Glycerol-3-phosphate dehydrogenase [NAD(+)], cytoplasmic (gpdh-2)
2. Palmitoleyl-CoA + Glycerol 3-phosphate => Coenzyme A + LPA(16:1(9Z)/0:0); catalysed by Probable glycerol-3-phosphate acyltransferase, mitochondrial (acl-6)
3. Linoleoyl-CoA + LPA(16:1(9Z)/0:0) => Coenzyme A + PA(16:1(9Z)/18:2(9Z,12Z)); catalysed by Putative 1-acyl-sn-glycerol-3-phosphate acyltransferase acl-1 (acl-1)
4. Transport: PA(16:1(9Z)/18:2(9Z,12Z)) [Mitochondrial Outer Membrane] => PA(16:1(9Z)/18:2(9Z,12Z)) [Mitochondrial Inner Membrane]
5. PA(16:1(9Z)/18:2(9Z,12Z)) + Cytidine triphosphate => Pyrophosphate + CDP-DG(16:1(9Z)/18:2(9Z,12Z)); catalysed by Phosphatidate cytidylyltransferase (cdgs-1); EC 2.7.7.41
6. CDP-DG(16:1(9Z)/18:2(9Z,12Z)) + Glycerol 3-phosphate => Cytidine monophosphate + PGP(16:1(9Z)/18:2(9Z,12Z)); catalysed by CDP-diacylglycerol--glycerol-3-phosphate 3-phosphatidyltransferase (pgs-1); EC 2.7.8.5
7. Water + PGP(16:1(9Z)/18:2(9Z,12Z)) => PG(16:1(9Z)/18:2(9Z,12Z)) + Phosphate; catalysed by Uncharacterized protein (F13D11.3)
8. PG(16:1(9Z)/18:2(9Z,12Z)) + CDP-DG(20:5(5Z,8Z,11Z,14Z,17Z)/20:5(5Z,8Z,11Z,14Z,17Z)) => CL(16:1(9Z)/18:2(9Z,12Z)/20:5(5Z,8Z,11Z,14Z,17Z)/20:5(5Z,8Z,11Z,14Z,17Z)) + Cytidine monophosphate; catalysed by Probable cardiolipin synthase (CMP-forming) (crls-1)

Linked pathways:
Glycolysis via Dihydroxyacetone phosphate

Proteins:
Probable glycerol-3-phosphate dehydrogenase 2 (gpdh-2, P34517); Probable cardiolipin synthase (CMP-forming) (crls-1, O01916); Uncharacterized protein (F13D11.3, Q19388); CDP-diacylglycerol--glycerol-3-phosphate 3-phosphatidyltransferase (pgs-1, Q9BL79); Phosphatidate cytidylyltransferase (cdgs-1, P53439); Putative 1-acyl-sn-glycerol-3-phosphate acyltransferase acl-1 (acl-1, Q93841); Probable glycerol-3-phosphate acyltransferase, mitochondrial (acl-6, Q22949)

Metabolites:
CDP-DG(16:1(9Z)/18:2(9Z,12Z)); CDP-DG(20:5(5Z,8Z,11Z,14Z,17Z)/20:5(5Z,8Z,11Z,14Z,17Z)); CL(16:1(9Z)/18:2(9Z,12Z)/20:5(5Z,8Z,11Z,14Z,17Z)/20:5(5Z,8Z,11Z,14Z,17Z)); Coenzyme A; Cytidine monophosphate; Cytidine triphosphate; Dihydroxyacetone phosphate; Glycerol 3-phosphate; Hydrogen Ion; LPA(16:1(9Z)/0:0); Linoleoyl-CoA; NAD; NADH; PA(16:1(9Z)/18:2(9Z,12Z)); PG(16:1(9Z)/18:2(9Z,12Z)); PGP(16:1(9Z)/18:2(9Z,12Z)); Palmitoleyl-CoA; Phosphate; Pyrophosphate; Water

References:
PMID 22409430, PMID 28978773, PMID 26121959, PMID 7906398, PMID 9851916, PMID 24449268